iCN718 (mtefagh/sparseQFCA.jl): Pentose phosphate pathway
Organism: Acinetobacter baumannii AYE
5 reactions and 12 genes.
The model file names no subsystems; reactions are grouped by the subsystem or pathway that their identifiers have in BiGG, VMH, KEGG or MetaCyc, so a group may be only a fragment of its pathway.

- ATP C10H12N5O13P3 [cytosol] + D-Glucose [cytosol] + 27.5813 H+ [extracellular space] + 0.34273 Indole [cytosol] + NADP+ [cytosol] + 16.3226 5-Phospho-alpha-D-ribose 1-diphosphate [cytosol] + 0.34273 L-Serine [cytosol] + 16.3226 Uracil [cytosol] + 27.5813 L-Valine [extracellular space] + 1.38778e-17 D-Xylose [extracellular space] -> ADP C10H12N5O10P2 [cytosol] + Glyceraldehyde 3-phosphate [cytosol] + 1.34273 H2O [cytosol] + 28.5813 H+ [cytosol] + NADPH [cytosol] + 16.3226 Diphosphate [cytosol] + Pyruvate [cytosol] + 0.34273 L-Tryptophan [cytosol] + 16.3226 UMP C9H11N2O9P [cytosol] + 27.5813 L-Valine [cytosol] + 1.38778e-17 D-Xylulose 5-phosphate [cytosol]. 2-dehydro-3-deoxy-phosphogluconate aldolase (EC 4.1.2.14, 4.1.2.55), encoded by ABAYE_RS16320 and ABAYE_RS16325 and ABAYE_RS02275 and ABAYE_RS16310 and ABAYE_RS10020 and ABAYE_RS15190 and ABAYE_RS08425.
- D-Erythrose 4-phosphate + D-Xylulose 5-phosphate <-> D-Fructose 6-phosphate + Glyceraldehyde 3-phosphate in the cytosol. Transketolase (EC 2.2.1.1), encoded by ABAYE_RS14080 and ABAYE_RS14085.
- Alpha-D-Ribose 5-phosphate + D-Xylulose 5-phosphate <-> D-Erythrose 4-phosphate + D-Fructose 6-phosphate in the cytosol. Transaldolase (EC 2.2.1.2), encoded by ABAYE_RS07915 and ABAYE_RS14080 and ABAYE_RS14085.
- D-Glucose 6-phosphate <-> D-Fructose 6-phosphate in the cytosol. Glucose 6 phosphate isomerase (EC 5.1.3.15, 5.3.1.9), encoded by ABAYE_RS18860 and ABAYE_RS18860.
- Alpha-D-Ribose 5-phosphate <-> D-Ribulose 5-phosphate in the cytosol. Ribose-5-phosphate isomerase (EC 5.3.1.6), encoded by ABAYE_RS08575.